Folate biosynthesis in an organism or community that the file does not name
Subsystem of unknown_taxon_SEED_model (freiburgermsu/CommScores), a genome-scale metabolic model of an organism or community that the file does not name. It holds 18 reactions and 26 genes.
The model file names no subsystems; reactions are grouped by the subsystem or pathway that their identifiers have in BiGG, VMH, KEGG or MetaCyc, so a group may be only a fragment of its pathway.

reaction | equation | compartment | EC | gene rule | PMID
chorismate:L-glutamine aminotransferase | L-Glutamine + Chorismate <-> L-Glutamate + ADC | cytosol | 2.6.1.85 | (PAg1_S5_assembly.RAST.CDS.3259 or PAg1_S5_assembly.RAST.CDS.3259_mRNA) and (PAg1_S5_assembly.RAST.CDS.1434 or PAg1_S5_assembly.RAST.CDS.1434_mRNA) | -
7,8-dihydropteroate:L-glutamate ligase (ADP-forming) | ATP + L-Glutamate + Dihydropteroate -> ADP + Phosphate + H+ + Dihydrofolate | cytosol | 6.3.2.12, 6.3.2.17 | PAg1_S5_assembly.RAST.CDS.2610 and PAg1_S5_assembly.RAST.CDS.2610 | -
Tetrahydrofolate:L-glutamate gamma-ligase (ADP-forming) | ATP + L-Glutamate + Tetrahydrofolate -> ADP + Phosphate + H+ + THF-L-glutamate | cytosol | 6.3.2.17 | PAg1_S5_assembly.RAST.CDS.2610 | -
4-amino-4-deoxychorismate pyruvate-lyase | ADC -> Pyruvate + H+ + ABEE | cytosol | 4.1.3.38 | PAg1_S5_assembly.RAST.CDS.748 or PAg1_S5_assembly.RAST.CDS.748_mRNA | -
2 amino 4 hydroxy 6 hydroxymethyl 7 8 dihydropteridine diphosphate 4 aminobenzoate 2 amino 4 hydroxydihydropteridine 6 methenyltransferase | ABEE + 2-Amino-4-hydroxy-6-hydroxymethyl-7-8-dihydropteridinediphosphate -> PPi + H+ + Dihydropteroate | cytosol | 2.5.1.15 | (PAg1_S5_assembly.RAST.CDS.1818 or PAg1_S5_assembly.RAST.CDS.1818_mRNA) or (PAg1_S5_assembly.RAST.CDS.1535 or PAg1_S5_assembly.RAST.CDS.1535_mRNA) | -
2 amino 4 hydroxy 6 hydroxymethyl 7 8 dihydropteridine 4 aminobenzoate 2 amino 4 hydroxydihydropteridine 6 methenyltransferase | ABEE + 6-hydroxymethyl dihydropterin <-> H2O + Dihydropteroate | cytosol | 2.5.1.15 | (PAg1_S5_assembly.RAST.CDS.1818 or PAg1_S5_assembly.RAST.CDS.1818_mRNA) or (PAg1_S5_assembly.RAST.CDS.1535 or PAg1_S5_assembly.RAST.CDS.1535_mRNA) | -
GTP 8 9 hydrolase | H2O + GTP -> Formamidopyrimidine nucleoside triphosphate | cytosol | 3.5.4.16 | PAg1_S5_assembly.RAST.CDS.2708 | -
formamidopyrimidine nucleoside triphosphate amidohydrolase | H2O + Formamidopyrimidine nucleoside triphosphate <-> Formate + H+ + 2,5-Diaminopyrimidine nucleoside triphosphate | cytosol | 3.5.4.16 | PAg1_S5_assembly.RAST.CDS.2708 | -
2 5 Diaminopyrimidine nucleoside triphosphate mutase | 2,5-Diaminopyrimidine nucleoside triphosphate <-> 2,5-Diamino-6-(5'-triphosphoryl-3',4'-trihydroxy-2'-oxopentyl)- amino-4-oxopyrimidine | cytosol | 3.5.4.16 | PAg1_S5_assembly.RAST.CDS.2708 | -
2 Amino 4 hydroxy 6 erythro 1 2 3 trihydroxypropyl dihydropteridine triphosphate hydrolase | 2,5-Diamino-6-(5'-triphosphoryl-3',4'-trihydroxy-2'-oxopentyl)- amino-4-oxopyrimidine -> H2O + 7,8-Dihydroneopterin 3'-triphosphate | cytosol | 3.5.4.16 | PAg1_S5_assembly.RAST.CDS.2708 or PAg1_S5_assembly.RAST.CDS.391 | -
Dihydroneopterin triphosphate pyrophosphatase | H2O + 7,8-Dihydroneopterin 3'-triphosphate -> PPi + 2 H+ + Dihydroneopterin phosphate | cytosol | 3.6.1.-, 3.6.1.67 | PAg1_S5_assembly.RAST.CDS.3938 or PAg1_S5_assembly.RAST.CDS.3938_mRNA | -
Dihydroneopterin monophosphate dephosphorylase | H2O + Dihydroneopterin phosphate -> Phosphate + Dihydroneopterin | cytosol | 3.6.1.- | PAg1_S5_assembly.RAST.CDS.623 | -
2 amino 4 hydroxy 6 D erythro 1 2 3 trihydroxypropyl 7 8 dihydropteridine glycolaldehyde lyase | Dihydroneopterin <-> Glycolaldehyde + 6-hydroxymethyl dihydropterin | cytosol | 4.1.2.25 | PAg1_S5_assembly.RAST.CDS.3054 or PAg1_S5_assembly.RAST.CDS.3054_mRNA | -
ATP 2 amino 4 hydroxy 6 hydroxymethyl 7 8 dihydropteridine 6 pyrophosphotransferase | ATP + 6-hydroxymethyl dihydropterin -> AMP + H+ + 2-Amino-4-hydroxy-6-hydroxymethyl-7-8-dihydropteridinediphosphate | cytosol | 2.7.6.3 | PAg1_S5_assembly.RAST.CDS.1535 or PAg1_S5_assembly.RAST.CDS.1535_mRNA | -
7 8 dihydroneopterin 3 triphosphate acetaldehyde lyase 6 carboxy 5 6 7 8 tetrahydropterin and triphosphate forming | H2O + 7,8-Dihydroneopterin 3'-triphosphate <-> H+ + Acetaldehyde + Triphosphate + 2-amino-4-oxo-3,4,5,6,7,8-hexahydropteridine-6-carboxylate | cytosol | 4.1.2.50 | PAg1_S5_assembly.RAST.CDS.4416 or PAg1_S5_assembly.RAST.CDS.4416_mRNA | -
6-carboxy-5,6,7,8-tetrahydropterin ammonia-lyase | H+ + 2-amino-4-oxo-3,4,5,6,7,8-hexahydropteridine-6-carboxylate -> NH3 + 2-amino-4-oxo-4,7-dihydro-3H-pyrrolo[2,3-d]pyrimidine-5-carboxylate | cytosol | 4.3.99.3 | PAg1_S5_assembly.RAST.CDS.4415 or PAg1_S5_assembly.RAST.CDS.4415_mRNA | -
7-carboxy-7-carbaguanine:ammonia ligase (ADP-forming) | ATP + NH3 + 2-amino-4-oxo-4,7-dihydro-3H-pyrrolo[2,3-d]pyrimidine-5-carboxylate -> H2O + ADP + Phosphate + H+ + 7-Cyano-7-deazaguanine | cytosol | 6.3.4.20 | PAg1_S5_assembly.RAST.CDS.150 or PAg1_S5_assembly.RAST.CDS.150_mRNA | -
7 aminomethyl 7 carbaguanine NADP plus oxidoreductase | 2 NADP + Base Q <-> 2 NADPH + 3 H+ + 7-Cyano-7-deazaguanine | cytosol | 1.7.1.13 | PAg1_S5_assembly.RAST.CDS.4396 or PAg1_S5_assembly.RAST.CDS.4396_mRNA | -

Genes: PAg1_S5_assembly.RAST.CDS.1818, PAg1_S5_assembly.RAST.CDS.1818_mRNA, PAg1_S5_assembly.RAST.CDS.1535, PAg1_S5_assembly.RAST.CDS.1535_mRNA, PAg1_S5_assembly.RAST.CDS.3054, PAg1_S5_assembly.RAST.CDS.3054_mRNA, PAg1_S5_assembly.RAST.CDS.3938, PAg1_S5_assembly.RAST.CDS.3938_mRNA, PAg1_S5_assembly.RAST.CDS.2708, PAg1_S5_assembly.RAST.CDS.391, PAg1_S5_assembly.RAST.CDS.748, PAg1_S5_assembly.RAST.CDS.748_mRNA, PAg1_S5_assembly.RAST.CDS.3259, PAg1_S5_assembly.RAST.CDS.3259_mRNA, PAg1_S5_assembly.RAST.CDS.1434, PAg1_S5_assembly.RAST.CDS.1434_mRNA, PAg1_S5_assembly.RAST.CDS.2610, PAg1_S5_assembly.RAST.CDS.4396, PAg1_S5_assembly.RAST.CDS.4396_mRNA, PAg1_S5_assembly.RAST.CDS.150, PAg1_S5_assembly.RAST.CDS.150_mRNA, PAg1_S5_assembly.RAST.CDS.4415, PAg1_S5_assembly.RAST.CDS.4415_mRNA, PAg1_S5_assembly.RAST.CDS.4416, PAg1_S5_assembly.RAST.CDS.4416_mRNA, PAg1_S5_assembly.RAST.CDS.623